Pathway: Microbial metabolism in diverse environments - Sinorhizobium alkalisoli (part 3 of 3)
KEGG pathway eak01120
Organism: Sinorhizobium alkalisoli (Prokaryotes > Bacteria > Alphaproteobacteria > Sinorhizobium)
The steps and any description are KEGG's general ones. This genome's genes are matched to them by orthology.

[Further reactions]
  UDP-glucose <=> UDP-glucuronate. UDP-glucose + H2O + 2 NAD+ <=> UDP-glucuronate + 2 NADH + 2 H+ (R00286, EC 1.1.1.22). Catalysed by UDPglucose 6-dehydrogenase: EKH55_0718.
  4-Carboxy-4-hydroxy-2-oxoadipate <=> Pyruvate + Oxaloacetate. 4-Carboxy-4-hydroxy-2-oxoadipate <=> Oxaloacetate + Pyruvate (R00350, EC 4.1.3.17). Catalysed by 4-hydroxy-4-methyl-2-oxoglutarate aldolase: EKH55_4542, EKH55_5692.
  O-Phospho-L-serine <=> L-Serine. O-Phospho-L-serine + H2O <=> L-Serine + Orthophosphate (R00582, EC 3.1.3.3). Catalysed by phosphoserine phosphatase: EKH55_2118.
  (R)-Lactate <=> Pyruvate. (R)-Lactate + NAD+ <=> Pyruvate + NADH + H+ (R00704, EC 1.1.1.28). Catalysed by D-lactate dehydrogenase: EKH55_5332.
  Ethanol <=> Acetaldehyde. Ethanol + NADP+ <=> Acetaldehyde + NADPH + H+ (R00746, EC 1.1.1.2). Catalysed by alcohol dehydrogenase (NADP+): EKH55_2645, EKH55_3872.
  Ethanol <=> Acetaldehyde. Ethanol + NAD+ <=> Acetaldehyde + NADH + H+ (R00754, EC 1.1.1.1). Catalysed by alcohol dehydrogenase: EKH55_0599; S-(hydroxymethyl)glutathione dehydrogenase / alcohol dehydrogenase: EKH55_1161, EKH55_5701; alcohol dehydrogenase, propanol-preferring: EKH55_0378, EKH55_5442.
  D-Fructose 1-phosphate <=> Glycerone phosphate. D-Fructose 1-phosphate <=> Glycerone phosphate + D-Glyceraldehyde (R02568, EC 4.1.2.13). Catalysed by fructose-bisphosphate aldolase, class I: EKH55_2724; fructose-bisphosphate aldolase, class II: EKH55_5238.
  alpha-D-Glucose <=> beta-D-Glucose (R01602, EC 5.1.3.3). Catalysed by aldose 1-epimerase: EKH55_3067.
  D-Glucono-1,5-lactone <=> D-Gluconic acid. D-Glucono-1,5-lactone + H2O <=> D-Gluconic acid (R01519, EC 3.1.1.17). Catalysed by gluconolactonase: EKH55_3951, EKH55_5029.
  beta-D-Glucose <=> beta-D-Glucose 6-phosphate. ATP + beta-D-Glucose <=> ADP + beta-D-Glucose 6-phosphate (R01600, EC 2.7.1.2). Catalysed by glucokinase: EKH55_3434.
  alpha-D-Glucose <=> alpha-D-Glucose 6-phosphate. ATP + alpha-D-Glucose <=> ADP + alpha-D-Glucose 6-phosphate (R01786, EC 2.7.1.2). Catalysed by glucokinase: EKH55_3434.
  D-Glucose 1-phosphate <=> alpha-D-Glucose 6-phosphate (R00959, EC 5.4.2.2). Catalysed by phosphoglucomutase: EKH55_2804; phosphomannomutase / phosphoglucomutase: EKH55_5056.
  myo-Inositol <=> 2,4,6/3,5-Pentahydroxycyclohexanone. myo-Inositol + NAD+ <=> 2,4,6/3,5-Pentahydroxycyclohexanone + NADH + H+ (R01183, EC 1.1.1.18). Catalysed by myo-inositol 2-dehydrogenase / D-chiro-inositol 1-dehydrogenase: EKH55_2450, EKH55_3848, EKH55_3865, EKH55_5784.
  2,4,6/3,5-Pentahydroxycyclohexanone <=> 3D-3,5/4-Trihydroxycyclohexane-1,2-dione. 2,4,6/3,5-Pentahydroxycyclohexanone <=> 3D-3,5/4-Trihydroxycyclohexane-1,2-dione + H2O (R02782, EC 4.2.1.44). Catalysed by inosose dehydratase: EKH55_3597, EKH55_3776, EKH55_3854.
  3D-3,5/4-Trihydroxycyclohexane-1,2-dione <=> 5-Deoxy-D-glucuronate. 3D-3,5/4-Trihydroxycyclohexane-1,2-dione + H2O <=> 5-Deoxy-D-glucuronate (R08603, EC 3.7.1.22). Catalysed by 3D-(3,5/4)-trihydroxycyclohexane-1,2-dione acylhydrolase (decyclizing): EKH55_3599, EKH55_3851.
  5-Deoxy-D-glucuronate <=> 2-Deoxy-5-keto-D-gluconic acid (R08503, EC 5.3.1.30). Catalysed by 5-deoxy-glucuronate isomerase: EKH55_3596.
  2-Deoxy-5-keto-D-gluconic acid <=> 2-Deoxy-5-keto-D-gluconic acid 6-phosphate. 2-Deoxy-5-keto-D-gluconic acid + ATP <=> 2-Deoxy-5-keto-D-gluconic acid 6-phosphate + ADP (R05661, EC 2.7.1.92). Catalysed by 5-dehydro-2-deoxygluconokinase: EKH55_3600.
  Benzoyl phosphate <=> Benzoate. Benzoyl phosphate + H2O <=> Benzoate + Orthophosphate (R01421, EC 3.6.1.7). Catalysed by acylphosphatase: EKH55_3759.
  D-Glucuronate <=> D-Fructuronate (R01482, EC 5.3.1.12). Catalysed by glucuronate isomerase: EKH55_4812.
  Pyridoxamine <=> Pyridoxal. Pyridoxamine + H2O + Oxygen <=> Pyridoxal + Ammonia + Hydrogen peroxide (R01710, EC 1.4.3.5). Catalysed by pyridoxamine 5'-phosphate oxidase: EKH55_0509.
  Pyridoxine <=> Pyridoxal. Pyridoxine + Oxygen <=> Pyridoxal + Hydrogen peroxide (R01711, EC 1.4.3.5). Catalysed by pyridoxamine 5'-phosphate oxidase: EKH55_0509.
  L-Homoserine <=> O-Phospho-L-homoserine. ATP + L-Homoserine <=> ADP + O-Phospho-L-homoserine (R01771, EC 2.7.1.39). Catalysed by homoserine kinase type II: EKH55_0531, EKH55_4250.
  O-Phospho-L-homoserine <=> L-Threonine. O-Phospho-L-homoserine + H2O <=> L-Threonine + Orthophosphate (R01466, EC 4.2.3.1). Catalysed by threonine synthase: EKH55_0539.
  L-Threonine <=> Glycine. L-Threonine <=> Glycine + Acetaldehyde (R00751, EC 4.1.2.48). Catalysed by threonine aldolase: EKH55_2775, EKH55_4237.
  L-Homoserine <=> L-Aspartate 4-semialdehyde. L-Homoserine + NAD+ <=> L-Aspartate 4-semialdehyde + NADH + H+ (R01773, EC 1.1.1.3). Catalysed by homoserine dehydrogenase: EKH55_1334, EKH55_4252, EKH55_5826.
  L-Homoserine <=> L-Aspartate 4-semialdehyde. L-Homoserine + NADP+ <=> L-Aspartate 4-semialdehyde + NADPH + H+ (R01775, EC 1.1.1.3). Catalysed by homoserine dehydrogenase: EKH55_1334, EKH55_4252, EKH55_5826.
  L-Homoserine <=> O-Succinyl-L-homoserine. Succinyl-CoA + L-Homoserine <=> CoA + O-Succinyl-L-homoserine (R01777, EC 2.3.1.46). Catalysed by homoserine O-succinyltransferase/O-acetyltransferase: EKH55_3069.
  Androstenedione <=> Androsta-1,4-diene-3,17-dione. Androstenedione + Acceptor <=> Androsta-1,4-diene-3,17-dione + Reduced acceptor (R09884, EC 1.3.99.4). Catalysed by 3-oxosteroid 1-dehydrogenase: EKH55_4631.
  L-Rhamnose <=> L-Rhamnulose (R02437, EC 5.3.1.14). Catalysed by L-rhamnose isomerase / sugar isomerase: EKH55_0210.
  2,4-Diketo-3-deoxy-L-fuconate <=> (S)-Lactate. 2,4-Diketo-3-deoxy-L-fuconate + H2O <=> (S)-Lactate + Pyruvate (R10691, EC 3.7.1.26). Catalysed by 2,4-didehydro-3-deoxy-L-rhamnonate hydrolase: EKH55_1892.
  D-Mannonate <=> D-Fructuronate. D-Mannonate + NAD+ <=> D-Fructuronate + NADH + H+ (R02454, EC 1.1.1.57). Catalysed by fructuronate reductase: EKH55_4819.
  epsilon-Caprolactone <=> 6-Hydroxyhexanoic acid. epsilon-Caprolactone + H2O <=> 6-Hydroxyhexanoic acid (R03751, EC 3.1.1.17). Catalysed by gluconolactonase: EKH55_3951, EKH55_5029.
  N-Succinyl-LL-2,6-diaminoheptanedioate <=> LL-2,6-Diaminoheptanedioate. N-Succinyl-LL-2,6-diaminoheptanedioate + H2O <=> Succinate + LL-2,6-Diaminoheptanedioate (R02734, EC 3.5.1.18). Catalysed by succinyl-diaminopimelate desuccinylase: EKH55_0059.
  LL-2,6-Diaminoheptanedioate <=> meso-2,6-Diaminoheptanedioate (R02735, EC 5.1.1.7). Catalysed by diaminopimelate epimerase: EKH55_3171.
  meso-2,6-Diaminoheptanedioate <=> L-Lysine. meso-2,6-Diaminoheptanedioate <=> L-Lysine + CO2 (R00451, EC 4.1.1.20). Catalysed by diaminopimelate decarboxylase: EKH55_2607, EKH55_5516.
  2-Carboxy-2,5-dihydro-5-oxofuran-2-acetate <=> 3-Carboxy-cis,cis-muconate (R03307, EC 5.5.1.2). Catalysed by 3-carboxy-cis,cis-muconate cycloisomerase: EKH55_4802.
  2-Carboxy-2,5-dihydro-5-oxofuran-2-acetate <=> 2-Oxo-2,3-dihydrofuran-5-acetate. 2-Carboxy-2,5-dihydro-5-oxofuran-2-acetate <=> 2-Oxo-2,3-dihydrofuran-5-acetate + CO2 (R03470, EC 4.1.1.44). Catalysed by 4-carboxymuconolactone decarboxylase: EKH55_4805.
  3-Hydroxy-3-(4-methylpent-3-en-1-yl)glutaryl-CoA <=> 7-Methyl-3-oxo-6-octenoyl-CoA. 3-Hydroxy-3-(4-methylpent-3-en-1-yl)glutaryl-CoA <=> 7-Methyl-3-oxo-6-octenoyl-CoA + Acetate (R08090, EC 4.1.3.4). Catalysed by hydroxymethylglutaryl-CoA lyase: EKH55_5416.
  (2E)-5-Methylhexa-2,4-dienoyl-CoA <=> 3-Hydroxy-5-methylhex-4-enoyl-CoA. (2E)-5-Methylhexa-2,4-dienoyl-CoA + H2O <=> 3-Hydroxy-5-methylhex-4-enoyl-CoA (R08093, EC 4.2.1.17). Catalysed by enoyl-CoA hydratase: EKH55_3613; 3-hydroxyacyl-CoA dehydrogenase / enoyl-CoA hydratase / 3-hydroxybutyryl-CoA epimerase: EKH55_0138.
  3-Hydroxy-5-methylhex-4-enoyl-CoA <=> 5-Methyl-3-oxo-4-hexenoyl-CoA. 3-Hydroxy-5-methylhex-4-enoyl-CoA + NAD+ <=> 5-Methyl-3-oxo-4-hexenoyl-CoA + NADH + H+ (R08094, EC 1.1.1.35). Catalysed by 3-hydroxyacyl-CoA dehydrogenase / enoyl-CoA hydratase / 3-hydroxybutyryl-CoA epimerase: EKH55_0138.
  2-Chloromaleylacetate <=> 2-Maleylacetate. 2-Chloromaleylacetate + NADH <=> 2-Maleylacetate + NAD+ + Cl- (R05355, EC 1.3.1.32). Catalysed by maleylacetate reductase: EKH55_4635.
  O-Phospho-L-serine <=> 3-Phosphonooxypyruvate. O-Phospho-L-serine + 2-Oxoglutarate <=> 3-Phosphonooxypyruvate + L-Glutamate (R04173, EC 2.6.1.52). Catalysed by phosphoserine aminotransferase: EKH55_2681.
  2,3,4,5-Tetrahydrodipicolinate <=> (2S,4S)-4-Hydroxy-2,3,4,5-tetrahydrodipicolinate. 2,3,4,5-Tetrahydrodipicolinate + NAD+ + H2O <=> (2S,4S)-4-Hydroxy-2,3,4,5-tetrahydrodipicolinate + NADH + H+ (R04198, EC 1.17.1.8). Catalysed by 4-hydroxy-tetrahydrodipicolinate reductase: EKH55_3432.
  2,3,4,5-Tetrahydrodipicolinate <=> (2S,4S)-4-Hydroxy-2,3,4,5-tetrahydrodipicolinate. 2,3,4,5-Tetrahydrodipicolinate + NADP+ + H2O <=> (2S,4S)-4-Hydroxy-2,3,4,5-tetrahydrodipicolinate + NADPH + H+ (R04199, EC 1.17.1.8). Catalysed by 4-hydroxy-tetrahydrodipicolinate reductase: EKH55_3432.
  3-Chloro-cis,cis-muconate <=> Protoanemonin. 3-Chloro-cis,cis-muconate <=> Protoanemonin + Hydrochloric acid + CO2 (R05390, EC 5.5.1.1). Catalysed by muconate cycloisomerase: EKH55_4341.
  Protoanemonin <=> cis-Acetylacrylate. Protoanemonin + H2O <=> cis-Acetylacrylate (R05510, EC 3.1.1.45). Catalysed by carboxymethylenebutenolidase: EKH55_0379.
  2-Bromomaleylacetate <=> 2-Maleylacetate. 2-Bromomaleylacetate + NADH + H+ <=> 2-Maleylacetate + NAD+ + Bromide (R07781, EC 1.3.1.32). Catalysed by maleylacetate reductase: EKH55_4635.
  2,3,4,5-Tetrahydrodipicolinate <=> N-Succinyl-2-L-amino-6-oxoheptanedioate. Succinyl-CoA + 2,3,4,5-Tetrahydrodipicolinate + H2O <=> CoA + N-Succinyl-2-L-amino-6-oxoheptanedioate (R04365, EC 2.3.1.117). Catalysed by 2,3,4,5-tetrahydropyridine-2,6-dicarboxylate N-succinyltransferase: EKH55_0066.
  N-Succinyl-LL-2,6-diaminoheptanedioate <=> N-Succinyl-2-L-amino-6-oxoheptanedioate. N-Succinyl-LL-2,6-diaminoheptanedioate + 2-Oxoglutarate <=> N-Succinyl-2-L-amino-6-oxoheptanedioate + L-Glutamate (R04475, EC 2.6.1.17). Catalysed by acetylornithine/N-succinyldiaminopimelate aminotransferase: EKH55_0124.
  4-Carboxy-4-hydroxy-2-oxoadipate <=> (1E,3E)-4-Hydroxybuta-1,3-diene-1,2,4-tricarboxylate. 4-Carboxy-4-hydroxy-2-oxoadipate <=> (1E)-4-Oxobut-1-ene-1,2,4-tricarboxylate + H2O (R04478, EC 4.2.1.83). Catalysed by 4-oxalmesaconate hydratase: EKH55_5681.
  cis-4-Carboxymethylenebut-2-en-4-olide <=> 2-Maleylacetate. cis-4-Carboxymethylenebut-2-en-4-olide + H2O <=> 2-Maleylacetate (R03893, EC 3.1.1.45). Catalysed by carboxymethylenebutenolidase: EKH55_0379.
  3-Sulfocatechol <=> 2-Hydroxymuconate. 3-Sulfocatechol + Oxygen + H2O <=> 2-Hydroxymuconate + Sulfite (R07795, EC 1.13.11.2). Catalysed by catechol 2,3-dioxygenase: EKH55_0616.
  Ethanol <=> Acetaldehyde. Ethanol + 2 Ferricytochrome c <=> 2 Ferrocytochrome c + Acetaldehyde + 2 H+ (R05198, EC 1.1.2.8). Catalysed by alcohol dehydrogenase (cytochrome c): EKH55_4588.
  2-Chloroethanol <=> Chloroacetaldehyde. 2-Chloroethanol + 2 Ferricytochrome c <=> Chloroacetaldehyde + 2 Ferrocytochrome c + 2 H+ (R05285, EC 1.1.2.8). Catalysed by alcohol dehydrogenase (cytochrome c): EKH55_4588.
  Chloroacetaldehyde <=> Chloroacetic acid. Chloroacetaldehyde + NAD+ + H2O <=> Chloroacetic acid + NADH + H+ (R05286, EC 1.2.1.3). Catalysed by aldehyde dehydrogenase (NAD+): EKH55_4248, EKH55_5022, EKH55_5306.
  Chloroacetic acid <=> Glycolate. Chloroacetic acid + H2O <=> Glycolate + Hydrochloric acid (R05287, EC 3.8.1.2). Catalysed by 2-haloacid dehalogenase: EKH55_0596, EKH55_4219, EKH55_4220, EKH55_5015.
  4-Methylmuconolactone <=> 3-Methyl-cis,cis-hexadienedioate (R05300, EC 5.5.1.1). Catalysed by muconate cycloisomerase: EKH55_4341.
  trans-3-Chloro-2-propene-1-ol <=> trans-3-Chloroallyl aldehyde. trans-3-Chloro-2-propene-1-ol + NAD+ <=> trans-3-Chloroallyl aldehyde + NADH + H+ (R05233, EC 1.1.1.1). Catalysed by alcohol dehydrogenase: EKH55_0599; S-(hydroxymethyl)glutathione dehydrogenase / alcohol dehydrogenase: EKH55_1161, EKH55_5701; alcohol dehydrogenase, propanol-preferring: EKH55_0378, EKH55_5442.
  trans-3-Chloroallyl aldehyde <=> trans-3-Chloroacrylic acid. trans-3-Chloroallyl aldehyde + H2O <=> trans-3-Chloroacrylic acid + 2 H+ (R05237, EC 1.2.1.3). Catalysed by aldehyde dehydrogenase (NAD+): EKH55_4248, EKH55_5022, EKH55_5306.
  cis-3-Chloro-2-propene-1-ol <=> cis-3-Chloroallyl aldehyde. cis-3-Chloro-2-propene-1-ol + NAD+ <=> cis-3-Chloroallyl aldehyde + NADH + H+ (R05234, EC 1.1.1.1). Catalysed by alcohol dehydrogenase: EKH55_0599; S-(hydroxymethyl)glutathione dehydrogenase / alcohol dehydrogenase: EKH55_1161, EKH55_5701; alcohol dehydrogenase, propanol-preferring: EKH55_0378, EKH55_5442.
  cis-3-Chloroallyl aldehyde <=> cis-3-Chloroacrylic acid. cis-3-Chloroallyl aldehyde + H2O <=> cis-3-Chloroacrylic acid + 2 H+ (R05238, EC 1.2.1.3). Catalysed by aldehyde dehydrogenase (NAD+): EKH55_4248, EKH55_5022, EKH55_5306.
  2,4-Dichlorophenol <=> 3,5-Dichlorocatechol. 2,4-Dichlorophenol + Oxygen + NADPH + H+ <=> 3,5-Dichlorocatechol + NADP+ + H2O (R03997, EC 1.14.13.20). Catalysed by 2,4-dichlorophenol 6-monooxygenase: EKH55_4641.
  3-Vinylcatechol <=> 2-Hydroxy-6-oxoocta-2,4,7-trienoate. 3-Vinylcatechol + Oxygen <=> 2-Hydroxy-6-oxoocta-2,4,7-trienoate (R05404, EC 1.13.11.2). Catalysed by catechol 2,3-dioxygenase: EKH55_0616.
  3-(3-Hydroxyphenyl)propanoic acid <=> 3-(2,3-Dihydroxyphenyl)propanoate. 3-(3-Hydroxyphenyl)propanoic acid + Oxygen + NADH + H+ <=> 3-(2,3-Dihydroxyphenyl)propanoate + H2O + NAD+ (R06786, EC 1.14.13.127). Catalysed by 3-(3-hydroxy-phenyl)propionate hydroxylase: EKH55_3924.
  Phenylpropanoate <=> cis-3-(Carboxy-ethyl)-3,5-cyclo-hexadiene-1,2-diol. Phenylpropanoate + Oxygen + NADH + H+ <=> cis-3-(Carboxy-ethyl)-3,5-cyclo-hexadiene-1,2-diol + NAD+ (R06782, EC 1.14.12.19). Catalysed by 3-phenylpropionate/trans-cinnamate dioxygenase ferredoxin reductase component: EKH55_0401, EKH55_2065, EKH55_4515, EKH55_5689; 3-phenylpropionate/trans-cinnamate dioxygenase ferredoxin component: EKH55_2064, EKH55_4514.
  4-Chlorophenol <=> 4-Chlorocatechol. 4-Chlorophenol + Oxygen + NADPH + H+ <=> 4-Chlorocatechol + NADP+ + H2O (R05441, EC 1.14.13.20). Catalysed by 2,4-dichlorophenol 6-monooxygenase: EKH55_4641.
  4-Chlorocatechol <=> 3-Chloro-cis,cis-muconate. 4-Chlorocatechol + Oxygen <=> 3-Chloro-cis,cis-muconate (R04258, EC 1.13.11.1). Catalysed by catechol 1,2-dioxygenase: EKH55_1608, EKH55_4343.
  4-Chlorocatechol <=> 5-Chloro-2-hydroxymuconic semialdehyde. 4-Chlorocatechol + Oxygen <=> 5-Chloro-2-hydroxymuconic semialdehyde (R05406, EC 1.13.11.2). Catalysed by catechol 2,3-dioxygenase: EKH55_0616.
  Lactoyl-CoA <=> (S)-Lactate. Lactoyl-CoA + Acetate <=> (S)-Lactate + Acetyl-CoA (R05508, EC 2.8.3.1). Catalysed by propionate CoA-transferase: EKH55_3234.
  cis-2-Chloro-4-carboxymethylenebut-2-en-1,4-olide <=> 2-Chloromaleylacetate. cis-2-Chloro-4-carboxymethylenebut-2-en-1,4-olide + H2O <=> 2-Chloromaleylacetate (R05511, EC 3.1.1.45). Catalysed by carboxymethylenebutenolidase: EKH55_0379.
  trans-4-Carboxymethylenebut-2-en-4-olide <=> 2-Maleylacetate. trans-4-Carboxymethylenebut-2-en-4-olide + H2O <=> 2-Maleylacetate (R06838, EC 3.1.1.45). Catalysed by carboxymethylenebutenolidase: EKH55_0379.
  Hydroxyatrazine <=> N-Isopropylammelide. Hydroxyatrazine + H2O <=> N-Isopropylammelide + Ethylamine (R05559, EC 3.5.4.43). Catalysed by hydroxydechloroatrazine ethylaminohydrolase: EKH55_4687.
  2-Chloro-4-hydroxy-6-amino-1,3,5-triazine <=> Ammelide. 2-Chloro-4-hydroxy-6-amino-1,3,5-triazine + H2O <=> Ammelide + Hydrochloric acid (R06966, EC 3.5.4.43). Catalysed by hydroxydechloroatrazine ethylaminohydrolase: EKH55_4687.
  D-Mannonate <=> 2-Dehydro-3-deoxy-D-gluconate. D-Mannonate <=> 2-Dehydro-3-deoxy-D-gluconate + H2O (R05606, EC 4.2.1.8). Catalysed by mannonate dehydratase: EKH55_4820.
  Trimethylamine N-oxide <=> Trimethylamine. Trimethylamine + NADPH + H+ + Oxygen <=> Trimethylamine N-oxide + NADP+ + H2O (R05623, EC 1.14.13.148). Catalysed by trimethylamine monooxygenase: EKH55_4287.
  Ferulate <=> Feruloyl-CoA. Ferulate + CoA + ATP <=> Feruloyl-CoA + Products of ATP breakdown (R05744, EC 6.2.1.34). Catalysed by trans-feruloyl-CoA synthase: EKH55_4150.
  2,5-Dichloro-carboxymethylenebut-2-en-4-olide <=> 2,5-Dichloro-4-oxohex-2-enedioate. 2,5-Dichloro-carboxymethylenebut-2-en-4-olide + H2O <=> 2,5-Dichloro-4-oxohex-2-enedioate (R06835, EC 3.1.1.45). Catalysed by carboxymethylenebutenolidase: EKH55_0379.
  2,5-Dichloro-4-oxohex-2-enedioate <=> 2-Chloro-3-oxoadipate. 2,5-Dichloro-4-oxohex-2-enedioate + 2 NADH + 2 H+ <=> 2-Chloro-3-oxoadipate + Hydrochloric acid + 2 NAD+ (R06848, EC 1.3.1.32). Catalysed by maleylacetate reductase: EKH55_4635.
  1-Hydroxymethylnaphthalene <=> 1-Naphthaldehyde. 1-Hydroxymethylnaphthalene + NAD+ <=> 1-Naphthaldehyde + NADH + H+ (R06917, EC 1.1.1.1). Catalysed by alcohol dehydrogenase: EKH55_0599; S-(hydroxymethyl)glutathione dehydrogenase / alcohol dehydrogenase: EKH55_1161, EKH55_5701; alcohol dehydrogenase, propanol-preferring: EKH55_0378, EKH55_5442.
  (2-Naphthyl)methanol <=> 2-Naphthaldehyde. (2-Naphthyl)methanol + NAD+ <=> 2-Naphthaldehyde + NADH + H+ (R06927, EC 1.1.1.1). Catalysed by alcohol dehydrogenase: EKH55_0599; S-(hydroxymethyl)glutathione dehydrogenase / alcohol dehydrogenase: EKH55_1161, EKH55_5701; alcohol dehydrogenase, propanol-preferring: EKH55_0378, EKH55_5442.
  Phenylacetonitrile <=> 2-Phenylacetamide. Phenylacetonitrile + H2O <=> 2-Phenylacetamide (R07854, EC 4.2.1.84). Catalysed by nitrile hydratase subunit alpha: EKH55_2107, EKH55_5846; nitrile hydratase subunit beta: EKH55_2106, EKH55_5845.
  2-Phenylacetamide <=> Phenylacetic acid. 2-Phenylacetamide + H2O <=> Phenylacetic acid + Ammonia (R02540, EC 3.5.1.4). Catalysed by amidase: EKH55_4681.
  Bromoxynil <=> 3,5-Dibromo-4-hydroxybenzamide. Bromoxynil + H2O <=> 3,5-Dibromo-4-hydroxybenzamide (R07780, EC 4.2.1.84). Catalysed by nitrile hydratase subunit alpha: EKH55_2107, EKH55_5846; nitrile hydratase subunit beta: EKH55_2106, EKH55_5845.
  Benzonitrile <=> Benzamide. Benzonitrile + H2O <=> Benzamide (R05596, EC 4.2.1.84). Catalysed by nitrile hydratase subunit alpha: EKH55_2107, EKH55_5846; nitrile hydratase subunit beta: EKH55_2106, EKH55_5845.
  Benzamide <=> Benzoate. Benzamide + H2O <=> Benzoate + Ammonia (R05590, EC 3.5.1.4). Catalysed by amidase: EKH55_4681.
  2-Fluorobenzoate <=> 2-Fluorocyclohexadiene-cis,cis-1,2-diol-1-carboxylate. 2-Fluorobenzoate + NADH + H+ + Oxygen <=> 2-Fluorocyclohexadiene-cis,cis-1,2-diol-1-carboxylate + NAD+ (R08100, EC 1.14.12.10). Catalysed by benzoate/toluate 1,2-dioxygenase subunit alpha: EKH55_4344; benzoate/toluate 1,2-dioxygenase subunit beta: EKH55_4345; benzoate/toluate 1,2-dioxygenase reductase component: EKH55_4346.
  2-Fluorobenzoate <=> 6-Fluorocyclohexadiene-cis,cis-1,2-diol-1-carboxylate. 2-Fluorobenzoate + NADH + H+ + Oxygen <=> 6-Fluorocyclohexadiene-cis,cis-1,2-diol-1-carboxylate + NAD+ (R08101, EC 1.14.12.10). Catalysed by benzoate/toluate 1,2-dioxygenase subunit alpha: EKH55_4344; benzoate/toluate 1,2-dioxygenase subunit beta: EKH55_4345; benzoate/toluate 1,2-dioxygenase reductase component: EKH55_4346.
  3-Fluorocatechol <=> 2-Fluoro-cis,cis-muconate. 3-Fluorocatechol + Oxygen <=> 2-Fluoro-cis,cis-muconate (R08114, EC 1.13.11.1). Catalysed by catechol 1,2-dioxygenase: EKH55_1608, EKH55_4343.
  5-Fluoromuconolactone <=> 2-Maleylacetate. 5-Fluoromuconolactone + H2O <=> 2-Maleylacetate + Hydrofluoric acid (R08120, EC 3.1.1.45). Catalysed by carboxymethylenebutenolidase: EKH55_0379.
  4-Fluorocatechol <=> 3-Fluoro-cis,cis-muconate. 4-Fluorocatechol + Oxygen <=> 3-Fluoro-cis,cis-muconate (R08115, EC 1.13.11.1). Catalysed by catechol 1,2-dioxygenase: EKH55_1608, EKH55_4343.
  3-Fluoro-cis,cis-muconate <=> 4-Fluoromuconolactone (R08116, EC 5.5.1.1). Catalysed by muconate cycloisomerase: EKH55_4341.
  4-Fluoromuconolactone <=> 2-Maleylacetate. 4-Fluoromuconolactone + H2O <=> 2-Maleylacetate + Hydrofluoric acid (R08121, EC 3.1.1.45). Catalysed by carboxymethylenebutenolidase: EKH55_0379.
  3-Fluorobenzoate <=> 3-Fluorocyclohexadiene-cis,cis-1,2-diol-1-carboxylate. 3-Fluorobenzoate + NADH + Oxygen + H+ <=> 3-Fluorocyclohexadiene-cis,cis-1,2-diol-1-carboxylate + NAD+ (R08108, EC 1.14.12.10). Catalysed by benzoate/toluate 1,2-dioxygenase subunit alpha: EKH55_4344; benzoate/toluate 1,2-dioxygenase subunit beta: EKH55_4345; benzoate/toluate 1,2-dioxygenase reductase component: EKH55_4346.
  3-Fluorocyclohexadiene-cis,cis-1,2-diol-1-carboxylate <=> 3-Fluorocatechol. 3-Fluorocyclohexadiene-cis,cis-1,2-diol-1-carboxylate + NAD+ <=> 3-Fluorocatechol + NADH + CO2 + H+ (R08111, EC 1.3.1.25). Catalysed by dihydroxycyclohexadiene carboxylate dehydrogenase: EKH55_4347.
  3-Fluorobenzoate <=> 5-Fluorocyclohexadiene-cis,cis-1,2-diol-1-carboxylate. 3-Fluorobenzoate + NADH + H+ + Oxygen <=> 5-Fluorocyclohexadiene-cis,cis-1,2-diol-1-carboxylate + NAD+ (R08109, EC 1.14.12.10). Catalysed by benzoate/toluate 1,2-dioxygenase subunit alpha: EKH55_4344; benzoate/toluate 1,2-dioxygenase subunit beta: EKH55_4345; benzoate/toluate 1,2-dioxygenase reductase component: EKH55_4346.
  5-Fluorocyclohexadiene-cis,cis-1,2-diol-1-carboxylate <=> 4-Fluorocatechol. 5-Fluorocyclohexadiene-cis,cis-1,2-diol-1-carboxylate + NAD+ <=> 4-Fluorocatechol + NADH + CO2 + H+ (R08112, EC 1.3.1.25). Catalysed by dihydroxycyclohexadiene carboxylate dehydrogenase: EKH55_4347.
  4-Fluorobenzoate <=> 4-Fluorocyclohexadiene-cis,cis-1,2-diol-1-carboxylate. 4-Fluorobenzoate + NADH + H+ + Oxygen <=> 4-Fluorocyclohexadiene-cis,cis-1,2-diol-1-carboxylate + NAD+ (R08110, EC 1.14.12.10). Catalysed by benzoate/toluate 1,2-dioxygenase subunit alpha: EKH55_4344; benzoate/toluate 1,2-dioxygenase subunit beta: EKH55_4345; benzoate/toluate 1,2-dioxygenase reductase component: EKH55_4346.
  4-Fluorocyclohexadiene-cis,cis-1,2-diol-1-carboxylate <=> 4-Fluorocatechol. 4-Fluorocyclohexadiene-cis,cis-1,2-diol-1-carboxylate + NAD+ <=> 4-Fluorocatechol + NADH + CO2 + H+ (R08113, EC 1.3.1.25). Catalysed by dihydroxycyclohexadiene carboxylate dehydrogenase: EKH55_4347.
  L-Fucose <=> L-Fucono-1,5-lactone. L-Fucose + NAD+ <=> L-Fucono-1,5-lactone + NADH + H+ (R08926, EC 1.1.1.122). Catalysed by D-threo-aldose 1-dehydrogenase: EKH55_3287.
  L-Fucono-1,5-lactone <=> L-Fuconate. L-Fucono-1,5-lactone + H2O <=> L-Fuconate (R10689, EC 3.1.1.120). Catalysed by L-fucono-1,5-lactonase: EKH55_3292.
  L-Fuconate <=> 2-Dehydro-3-deoxy-L-fuconate. L-Fuconate <=> 2-Dehydro-3-deoxy-L-fuconate + H2O (R03688, EC 4.2.1.68). Catalysed by L-fuconate dehydratase: EKH55_1891.
  2-Dehydro-3-deoxy-L-fuconate <=> 2,4-Diketo-3-deoxy-L-fuconate. 2-Dehydro-3-deoxy-L-fuconate + NAD+ <=> 2,4-Diketo-3-deoxy-L-fuconate + NADH + H+ (R10690, EC 1.1.1.434). Catalysed by 2-dehydro-3-deoxy-L-fuconate 4-dehydrogenase: EKH55_1896, EKH55_2884.
  Tetrachlorocatechol <=> Tetrachloro-cis,cis-muconate. Tetrachlorocatechol + Oxygen <=> Tetrachloro-cis,cis-muconate (R09134, EC 1.13.11.1). Catalysed by catechol 1,2-dioxygenase: EKH55_1608, EKH55_4343.
  2,3,5-Trichlorodienelactone <=> 2,3,5-Trichloromaleylacetate. 2,3,5-Trichlorodienelactone + H2O <=> 2,3,5-Trichloromaleylacetate (R09136, EC 3.1.1.45). Catalysed by carboxymethylenebutenolidase: EKH55_0379.
  2,3,5-Trichloromaleylacetate <=> 2,4-Dichloro-3-oxoadipate. 2,3,5-Trichloromaleylacetate + 2 NADH + 2 H+ <=> 2,4-Dichloro-3-oxoadipate + 2 NAD+ + Hydrochloric acid (R09137, EC 1.3.1.32). Catalysed by maleylacetate reductase: EKH55_4635.
  2,3,5-Trichloromaleylacetate <=> 2,4-Dichloro-3-oxoadipate. 2,3,5-Trichloromaleylacetate + 2 NADPH + 2 H+ <=> 2,4-Dichloro-3-oxoadipate + 2 NADP+ + Hydrochloric acid (R09138, EC 1.3.1.32). Catalysed by maleylacetate reductase: EKH55_4635.
  3-Chloro-2-methyldienelactone <=> 3-Chloro-2-methylmaleylacetate. 3-Chloro-2-methyldienelactone + H2O <=> 3-Chloro-2-methylmaleylacetate (R09220, EC 3.1.1.45). Catalysed by carboxymethylenebutenolidase: EKH55_0379.
  2-Chloro-5-methyl-cis-dienelactone <=> 2-Chloro-5-methylmaleylacetate. 2-Chloro-5-methyl-cis-dienelactone + H2O <=> 2-Chloro-5-methylmaleylacetate (R09222, EC 3.1.1.45). Catalysed by carboxymethylenebutenolidase: EKH55_0379.
  2-Chloro-5-methylmaleylacetate <=> 5-Methylmaleylacetate. 2-Chloro-5-methylmaleylacetate + NADH + H+ <=> 5-Methylmaleylacetate + NAD+ + Hydrochloric acid (R09223, EC 1.3.1.32). Catalysed by maleylacetate reductase: EKH55_4635.
  5-Methylmaleylacetate <=> 2-Methyl-3-oxoadipate. 5-Methylmaleylacetate + NADH + H+ <=> 2-Methyl-3-oxoadipate + NAD+ (R09224, EC 1.3.1.32). Catalysed by maleylacetate reductase: EKH55_4635.
  1D-chiro-Inositol <=> 1-Keto-D-chiro-inositol. 1D-chiro-Inositol + NAD+ <=> 1-Keto-D-chiro-inositol + NADH + H+ (R09951, EC 1.1.1.369). Catalysed by myo-inositol 2-dehydrogenase / D-chiro-inositol 1-dehydrogenase: EKH55_2450, EKH55_3848, EKH55_3865, EKH55_5784.
  1-Keto-D-chiro-inositol <=> 2,4,6/3,5-Pentahydroxycyclohexanone (R09952, EC 5.3.99.11). Catalysed by 2-keto-myo-inositol isomerase: EKH55_3681.
  2-Furoate <=> 2-Furoyl-CoA. ATP + 2-Furoate + CoA <=> AMP + Diphosphate + 2-Furoyl-CoA (R02986, EC 6.2.1.31). Catalysed by 2-furoate---CoA ligase: EKH55_3889.
  2-Furoyl-CoA <=> S-(5-Hydroxy-2-furoyl)-CoA. 2-Furoyl-CoA + Acceptor + H2O <=> S-(5-Hydroxy-2-furoyl)-CoA + Reduced acceptor (R02987, EC 1.3.99.8). Catalysed by 2-furoyl-CoA dehydrogenase large subunit: EKH55_3886; 2-furoyl-CoA dehydrogenase FAD binding subunit: EKH55_3887; 2-furoyl-CoA dehydrogenase 2Fe-2S iron sulfur subunit: EKH55_3888.
  2-Oxoglutaryl-CoA <=> 2-Oxoglutarate. 2-Oxoglutaryl-CoA + H2O <=> 2-Oxoglutarate + CoA (R10210). Catalysed by 2-oxoglutaroyl-CoA hydrolase: EKH55_3890.
  beta-L-Fucopyranose <=> L-Fucono-1,5-lactone. beta-L-Fucopyranose + NADP+ <=> L-Fucono-1,5-lactone + NADPH + H+ (R13105, EC 1.1.1.435). Catalysed by L-fucose dehydrogenase: EKH55_1890.

[Other genes on the map]
  EKH55_4273: 4-deoxy-L-threo-5-hexosulose-uronate ketol-isomerase [K01815; EC 5.3.1.17]
  EKH55_4817: 4-deoxy-L-threo-5-hexosulose-uronate ketol-isomerase [K01815; EC 5.3.1.17]
  EKH55_0096: Fucose operon fucU protein [K02431; EC 5.1.3.29]
  EKH55_5305: Fucose operon fucU protein [K02431; EC 5.1.3.29]
  EKH55_1652: Ferredoxin, 2Fe-2S [K04755]
  EKH55_5688: Ferredoxin, 2Fe-2S [K04755]
  EKH55_4816: Pectin degradation protein KdgF [K26933; EC 4.2.99.25]

[Modules complete in this genome]
  Pentose phosphate pathway (Pentose phosphate cycle) (M00004)
  Pentose phosphate pathway, oxidative phase, glucose-6P => ribulose-5P (M00006)
  Pentose phosphate pathway, non-oxidative phase, fructose-6P => ribose-5P (M00007)
  Entner-Doudoroff pathway, glucose-6P => glyceraldehyde-3P + pyruvate (M00008)
  Assimilatory nitrate reduction, nitrate => ammonia (M00531)
  Benzoate degradation, benzoate => catechol / methylbenzoate => methylcatechol (M00551)
  Catechol ortho-cleavage, catechol => 3-oxoadipate (M00568)
  Phosphate acetyltransferase-acetate kinase pathway, acetyl-CoA => acetate (M00579)
  CAM (Crassulacean acid metabolism), dark (M00168)
  CAM (Crassulacean acid metabolism), light (M00169)
  Nitrogen fixation, nitrogen => ammonia (M00175)
  Ectoine degradation, ectoine => aspartate (M00919)
